SRR9275163.asm1 (Gibbons-Lab/2021_microbiome_course_data): Valine, leucine, and isoleucine metabolism
Organism: an organism or community that the file does not name
20 reactions and 16 genes.
The model file names no subsystems; reactions are grouped by the subsystem or pathway that their identifiers have in BiGG, VMH, KEGG or MetaCyc, so a group may be only a fragment of its pathway.

1. 3-hydroxyisobutyryl-CoA hydrolase (3HBCOAHL), EC 3.1.2.4
   (S)-3-Hydroxyisobutyryl-CoA + H2O -> 3-Hydroxy-2-methylpropanoate + CoA + H+  (cytosol)
   MetaNetX MNXR137943

2. Acyl CoA dehydrogenase  isobutyryl CoA (ACOADH2), EC 1.3.99.2
   2 Isobutyryl-CoA + O2 -> 2 2-Methylprop-2-enoyl-CoA + 2 H2O  (cytosol)
   MetaNetX MNXR95362

3. Dihydroxy-acid dehydratase (2,3-dihydroxy-3-methylbutanoate) (DHAD1), EC 4.2.1.9
   (R)-2,3-Dihydroxy-3-methylbutanoate -> 3-Methyl-2-oxobutanoate + H2O  (cytosol)
   Genes: k141_57_156
   Rhea 24809, 24810; KEGG R04441; MetaNetX MNXR97358

4. 2-isopropylmalate synthase (IPPS), EC 2.3.3.13
   3-Methyl-2-oxobutanoate + Acetyl-CoA + H2O -> 3-Carboxy-3-hydroxy-4-methylpentanoate + CoA + H+  (cytosol)
   Genes: k141_51_56
   Rhea 21524, 21525; KEGG R01213; MetaNetX MNXR100879

5. 2-isopropylmalate hydratase (IPPMIb), EC 4.2.1.33
   2-Isopropylmaleate + H2O <-> 3-Carboxy-3-hydroxy-4-methylpentanoate  (cytosol)
   Genes: k141_48_34 or k141_48_35 or (k141_48_34 and k141_48_35)
   Rhea 16293, 16294; KEGG R03968; MetaNetX MNXR100826

6. Valine transaminase (VALTA), EC 2.6.1.42, 2.6.1.6
   2-Oxoglutarate + L-Valine <-> 3-Methyl-2-oxobutanoate + L-Glutamate  (cytosol)
   Genes: k141_8_93
   Rhea 24813, 24814; KEGG R01214; MetaNetX MNXR96230

7. Valine-pyruvate aminotransferase (VPAMTr), EC 2.6.1.66
   3-Methyl-2-oxobutanoate + L-Alanine <-> Pyruvate + L-Valine  (cytosol)
   Genes: k141_57_206 or k141_58_29
   Rhea 22912, 22913; KEGG R01215; MetaNetX MNXR105217

8. 2-aceto-2-hydroxybutanoate synthase (ACHBS), EC 2.2.1.6
   2-Oxobutanoate + H+ + Pyruvate -> (S)-2-Aceto-2-hydroxybutanoate + CO2  (cytosol)
   Genes: k141_47_40 or k141_47_41 or (k141_47_40 and k141_47_41)
   Rhea 27654, 27655; KEGG R08648; MetaNetX MNXR95260

9. Ketol-acid reductoisomerase (2-Acetolactate) (KARA2), EC 1.1.1.86
   (S)-2-Aceto-2-hydroxybutanoate + H+ + NADPH <-> (R)-2,3-Dihydroxy-3-methylpentanoate + NADP+  (cytosol)
   Genes: k141_51_96 or k141_51_97
   Rhea 13493, 13494; MetaNetX MNXR100902

10. Dihydroxy-acid dehydratase (2,3-dihydroxy-3-methylpentanoate) (DHAD2), EC 4.2.1.9
   (R)-2,3-Dihydroxy-3-methylpentanoate -> (S)-3-Methyl-2-oxopentanoate + H2O  (cytosol)
   Genes: k141_57_156
   Rhea 27694, 27695; KEGG R05070; MetaNetX MNXR97359

11. Isoleucine transaminase (ILETA), EC 2.6.1.42
   2-Oxoglutarate + L-Isoleucine <-> (S)-3-Methyl-2-oxopentanoate + L-Glutamate  (cytosol)
   Genes: k141_8_93
   Rhea 24801, 24802; KEGG R02199; MetaNetX MNXR96228

12. Leucine transaminase (LEUTA), EC 2.6.1.42, 2.6.1.6, 2.6.1.67
   2-Oxoglutarate + L-Leucine <-> 4-Methyl-2-oxopentanoate + L-Glutamate  (cytosol)
   Genes: k141_8_93
   Rhea 18321, 18322; KEGG R01090; MetaNetX MNXR96229

13. Acetolactate synthase (ACLS), EC 2.2.1.6
   H+ + 2 Pyruvate -> (S)-2-Acetolactate + CO2  (cytosol)
   Genes: k141_47_40 or k141_47_41 or (k141_47_40 and k141_47_41)
   Rhea 25249, 25250; KEGG R00226; MetaNetX MNXR95271

14. Ketol-acid reductoisomerase (2,3-dihydroxy-3-methylbutanoate) (KARA1), EC 1.1.1.383, 1.1.1.86
   (R)-2,3-Dihydroxy-3-methylbutanoate + NADP+ <-> (S)-2-Acetolactate + H+ + NADPH  (cytosol)
   Genes: k141_51_96 or k141_51_97
   Rhea 22068, 22069; KEGG R04439; MetaNetX MNXR97523

15. IBHH
   2 methylbutyraldehyde + NADH <-> H+ + Isobutanol + NAD+  (cytosol)
   Genes: k141_20_26 or k141_23_44

16. 3-isopropylmalate dehydrogenase (IPMD), EC 1.1.1.85
   3-Carboxy-2-hydroxy-4-methylpentanoate + NAD+ -> 3-Carboxy-4-methyl-2-oxopentanoate + H+ + NADH  (cytosol)
   Genes: k141_13_16
   Rhea 10892, 10893; KEGG R04426; MetaNetX MNXR100878

17. 2-Oxo-4-methyl-3-carboxypentanoate decarboxylation (OMCDC), EC 1.1.1.85
   3-Carboxy-4-methyl-2-oxopentanoate + H+ -> 4-Methyl-2-oxopentanoate + CO2  (cytosol)
   Genes: k141_13_16 (can also be spontaneous)
   Rhea 25078, 25079; KEGG R01652; MetaNetX MNXR102180

18. 3-isopropylmalate dehydratase (IPPMIa), EC 4.2.1.33
   3-Carboxy-2-hydroxy-4-methylpentanoate <-> 2-Isopropylmaleate + H2O  (cytosol)
   Genes: k141_48_34 or k141_48_35 or (k141_48_34 and k141_48_35)
   Rhea 10676, 10677; KEGG R04001; MetaNetX MNXR100827

19. L-threonine deaminase (THRD_L), EC 4.3.1.19
   L-Threonine -> 2-Oxobutanoate + Ammonium  (cytosol)
   Genes: k141_25_101 or k141_43_26 or k141_47_40 or k141_47_41
   Rhea 22108, 22109; KEGG R00996; MetaNetX MNXR104714

20. Isoleucine biosynthesi step i (ilvg)
   2-Oxobutanoate + Hydroxy ethyl Thiamin diphosphate -> (S)-2-Aceto-2-hydroxybutanoate + Thiamine diphosphate  (cytosol)
   Genes: k141_47_40 or (k141_47_40 and k141_47_41)
   MetaNetX MNXR105294

Genes: k141_47_40, k141_47_41, k141_57_156, k141_20_26, k141_23_44, k141_8_93, k141_13_16, k141_48_34, k141_48_35, k141_51_56, k141_51_96, k141_51_97, k141_25_101, k141_43_26, k141_57_206, k141_58_29